A KEGG organism pathway
Organism: Sneathiella marina (Prokaryotes > Bacteria > Alphaproteobacteria > Sneathiella) (part 8 of 8)
Projected from a reference pathway through KEGG orthologs, so not all of it need apply to this organism.

Further reactions
  Nitroalkane <=> Nitrite. Ethylnitronate + Oxygen + Reduced FMN <=> Acetaldehyde + Nitrite + FMN + H2O (R00025, EC 1.13.12.16). Catalysed by nitronate monooxygenase: NBZ79_00670, NBZ79_02910, NBZ79_14965.
  Peptide <=> L-Proline. Peptide + H2O <=> L-Proline + Peptide (R00135, EC 3.4.11.5). Catalysed by proline iminopeptidase: NBZ79_03590.
  4-Carboxy-4-hydroxy-2-oxoadipate <=> Oxaloacetate. 4-Carboxy-4-hydroxy-2-oxoadipate <=> Oxaloacetate + Pyruvate (R00350, EC 4.1.3.17). Catalysed by 4-hydroxy-4-methyl-2-oxoglutarate aldolase: NBZ79_04480.
  ITP <=> IMP. ITP + H2O <=> IMP + Diphosphate (R00720, EC 3.6.1.66). Catalysed by XTP/dITP diphosphohydrolase: rdgB; nucleoside triphosphate diphosphatase: mazG.
  ITP <=> IDP. ATP + IDP <=> ADP + ITP (R00722, EC 2.7.4.6). Catalysed by nucleoside-diphosphate kinase: ndk.
  Ethanol <=> Acetaldehyde. Ethanol + NAD+ <=> Acetaldehyde + NADH + H+ (R00754, EC 1.1.1.1). Catalysed by S-(hydroxymethyl)glutathione dehydrogenase / alcohol dehydrogenase: NBZ79_08495, NBZ79_14775, NBZ79_19060; alcohol dehydrogenase, propanol-preferring: NBZ79_02585, NBZ79_10825.
  O-Acetyl-L-homoserine <=> L-Homocysteine. O-Acetyl-L-homoserine + Hydrogen sulfide <=> L-Homocysteine + Acetate (R01287, EC 2.5.1.49). Catalysed by O-acetylhomoserine (thiol)-lyase: NBZ79_04405, NBZ79_12810, NBZ79_17005.
  Phenyllactate <=> Phenylpyruvate. Phenyllactate + NAD+ <=> Phenylpyruvate + NADH + H+ (R01370, EC 1.1.1.237). Catalysed by hydroxycarboxylate dehydrogenase B: NBZ79_18745.
  Phenyllactate <=> Phenylpyruvate. Phenyllactate + NADP+ <=> Phenylpyruvate + NADPH + H+ (R01371, EC 1.1.1.237). Catalysed by hydroxycarboxylate dehydrogenase B: NBZ79_18745.
  Acyl-[acyl-carrier protein] <=> trans-2,3-Dehydroacyl-[acyl-carrier protein]. Acyl-[acyl-carrier protein] + NADP+ <=> trans-2,3-Dehydroacyl-[acyl-carrier protein] + NADPH + H+ (R01404, EC 1.3.1.10). Catalysed by enoyl-[acyl-carrier protein] reductase I: fabI.
  5-Methylcytosine <=> Thymine. 5-Methylcytosine + H2O <=> Thymine + Ammonia (R01411, EC 3.5.4.1). Catalysed by cytosine/creatinine deaminase: NBZ79_17405.
  D-Xylonate <=> 2-Dehydro-3-deoxy-D-xylonate. D-Xylonate <=> 2-Dehydro-3-deoxy-D-xylonate + H2O (R02429, EC 4.2.1.82). Catalysed by xylonate dehydratase: NBZ79_02795.
  D-Xylose <=> D-Xylulose (R01432, EC 5.3.1.5). Catalysed by xylose isomerase: xylA.
  Cob(I)alamin <=> Cobamide coenzyme. ATP + Cob(I)alamin <=> Triphosphate + Cobamide coenzyme (R01492, EC 2.5.1.17). Catalysed by cob(I)alamin adenosyltransferase: NBZ79_17870; cob(I)alamin adenosyltransferase: cobO.
  Deoxycytidine <=> dCMP. dCMP + H2O <=> Deoxycytidine + Orthophosphate (R01664, EC 3.1.3.5). Catalysed by 5'-nucleotidase: NBZ79_07600; 5'/3'-nucleotidase: surE.
  Pyridoxal <=> Pyridoxamine. Pyridoxamine + H2O + Oxygen <=> Pyridoxal + Ammonia + Hydrogen peroxide (R01710, EC 1.4.3.5). Catalysed by pyridoxamine 5'-phosphate oxidase: pdxH.
  Pyridoxal <=> Pyridoxine. Pyridoxine + Oxygen <=> Pyridoxal + Hydrogen peroxide (R01711, EC 1.4.3.5). Catalysed by pyridoxamine 5'-phosphate oxidase: pdxH.
  (R)-S-Lactoylglutathione <=> (R)-Lactate. (R)-S-Lactoylglutathione + H2O <=> Glutathione + (R)-Lactate (R01736, EC 3.1.2.6). Catalysed by hydroxyacylglutathione hydrolase: NBZ79_14765, gloB (NBZ79_18170).
  O-Acetyl-L-homoserine <=> L-Homoserine. Acetyl-CoA + L-Homoserine <=> CoA + O-Acetyl-L-homoserine (R01776, EC 2.3.1.31). Catalysed by homoserine O-acetyltransferase/O-succinyltransferase: NBZ79_18155; homoserine O-succinyltransferase/O-acetyltransferase: NBZ79_17000.
  D-Glucosamine <=> D-Glucosamine 6-phosphate. ATP + D-Glucosamine <=> ADP + D-Glucosamine 6-phosphate (R01961, EC 2.7.1.8). Catalysed by glucosamine kinase: NBZ79_09195.
  O-Acetyl-L-homoserine <=> L-Homocysteine. O-Acetyl-L-homoserine + Thiosulfate + Thioredoxin + H+ <=> L-Homocysteine + Sulfite + Thioredoxin disulfide + Acetate (R02026). Catalysed by cystathionine gamma-synthase: NBZ79_13090; O-acetylhomoserine (thiol)-lyase: NBZ79_04405, NBZ79_12810, NBZ79_17005.
  Imidazole-4-acetaldehyde <=> Imidazole-4-acetate. Imidazole-4-acetaldehyde + NAD+ + H2O <=> Imidazole-4-acetate + NADH + H+ (R04065, EC 1.2.1.3). Catalysed by aldehyde dehydrogenase (NAD+): NBZ79_04980, NBZ79_17440.
  Nicotinamide-beta-riboside <=> Nicotinamide. Nicotinamide-beta-riboside + Orthophosphate <=> Nicotinamide + alpha-D-Ribose 1-phosphate (R02294, EC 2.4.2.1). Catalysed by purine-nucleoside phosphorylase: NBZ79_04990.
  Nicotinamide-beta-riboside <=> Nicotinamide D-ribonucleotide. Nicotinamide D-ribonucleotide + H2O <=> Nicotinamide-beta-riboside + Orthophosphate (R02323, EC 3.1.3.5). Catalysed by 5'-nucleotidase: NBZ79_07600; 5'/3'-nucleotidase: surE.
  Nicotinamide D-ribonucleotide <=> NAD+. NAD+ + H2O <=> AMP + Nicotinamide D-ribonucleotide (R00103, EC 3.6.1.22, 3.6.1.9). Catalysed by NAD+ diphosphatase: nudC; nucleoside triphosphate diphosphatase: mazG.
  Nicotinamide D-ribonucleotide <=> NAD+. ATP + Nicotinamide D-ribonucleotide <=> Diphosphate + NAD+ (R00137, EC 2.7.7.18). Catalysed by nicotinate-nucleotide adenylyltransferase: nadD.
  Nicotinamide D-ribonucleotide <=> Nicotinate D-ribonucleotide. Nicotinamide D-ribonucleotide + H2O <=> Nicotinate D-ribonucleotide + Ammonia (R02322, EC 3.5.1.42). Catalysed by nicotinamide-nucleotide amidase: NBZ79_10315.
  Deoxycytidine <=> Deoxyuridine. Deoxycytidine + H2O <=> Deoxyuridine + Ammonia (R02485, EC 3.5.4.5). Catalysed by cytidine deaminase: NBZ79_03815.
  Deoxyuridine <=> dUMP. ATP + Deoxyuridine <=> ADP + dUMP (R02099, EC 2.7.1.21). Catalysed by thymidine kinase: NBZ79_02380.
  Deoxyuridine <=> dUMP. dUMP + H2O <=> Deoxyuridine + Orthophosphate (R02102, EC 3.1.3.5). Catalysed by 5'-nucleotidase: NBZ79_07600; 5'/3'-nucleotidase: surE.
  Deoxyuridine <=> Uracil. Deoxyuridine + Orthophosphate <=> Uracil + 2-Deoxy-D-ribose 1-phosphate (R02484, EC 2.4.2.4, 2.4.2.1). Catalysed by thymidine phosphorylase: deoA; purine-nucleoside phosphorylase: NBZ79_04990.
  (R)-Lactaldehyde <=> Methylglyoxal. (R)-Lactaldehyde + NAD+ <=> Methylglyoxal + NADH + H+ (R02527, EC 1.1.1.79). Catalysed by glyoxylate/hydroxypyruvate reductase: NBZ79_01925.
  (R)-S-Lactoylglutathione <=> Methylglyoxal. (R)-S-Lactoylglutathione <=> Glutathione + Methylglyoxal (R02530, EC 4.4.1.5). Catalysed by lactoylglutathione lyase: gloA (NBZ79_10440).
  beta-D-Fructose 6-phosphate <=> alpha-D-Glucose 6-phosphate. alpha-D-Glucose 6-phosphate <=> beta-D-Fructose 6-phosphate (R02740, EC 5.3.1.9). Catalysed by glucose-6-phosphate isomerase: pgi.
  2-Deoxy-D-ribose 1-phosphate <=> 2-Deoxy-D-ribose 5-phosphate (R02749, EC 5.4.2.7). Catalysed by phosphopentomutase: NBZ79_04970.
  2-Deoxy-D-ribose 5-phosphate <=> D-Glyceraldehyde 3-phosphate. 2-Deoxy-D-ribose 5-phosphate <=> D-Glyceraldehyde 3-phosphate + Acetaldehyde (R01066, EC 4.1.2.4). Catalysed by deoxyribose-phosphate aldolase: deoC (NBZ79_04985).
  3-Oxoacyl-[acyl-carrier protein] <=> (3R)-3-Hydroxyacyl-[acyl-carrier protein]. (3R)-3-Hydroxyacyl-[acyl-carrier protein] + NADP+ <=> 3-Oxoacyl-[acyl-carrier protein] + NADPH + H+ (R02767, EC 1.1.1.100). Catalysed by 3-oxoacyl-[acyl-carrier protein] reductase: NBZ79_01255, NBZ79_01260, NBZ79_06505, NBZ79_07875, NBZ79_09745, NBZ79_09975, fabG, NBZ79_15095, NBZ79_17240, NBZ79_17245.
  (3R)-3-Hydroxyacyl-[acyl-carrier protein] <=> trans-2,3-Dehydroacyl-[acyl-carrier protein]. (3R)-3-Hydroxyacyl-[acyl-carrier protein] <=> trans-2,3-Dehydroacyl-[acyl-carrier protein] + H2O (R10208, EC 4.2.1.59). Catalysed by 3-hydroxyacyl-[acyl-carrier-protein] dehydratase: fabZ.
  UDP-N-acetylmuramoyl-L-alanine <=> UDP-N-acetylmuramoyl-L-alanyl-D-glutamate. ATP + UDP-N-acetylmuramoyl-L-alanine + D-Glutamate <=> ADP + Orthophosphate + UDP-N-acetylmuramoyl-L-alanyl-D-glutamate (R02783, EC 6.3.2.9). Catalysed by UDP-N-acetylmuramoylalanine--D-glutamate ligase: murD (NBZ79_14625).
  UDP-N-acetylmuramoyl-L-alanyl-gamma-D-glutamyl-L-lysine <=> UDPMurNAc(oyl-L-Ala-D-gamma-Glu-L-Lys-D-Ala-D-Ala). ATP + UDP-N-acetylmuramoyl-L-alanyl-gamma-D-glutamyl-L-lysine + D-Alanyl-D-alanine <=> ADP + Orthophosphate + UDPMurNAc(oyl-L-Ala-D-gamma-Glu-L-Lys-D-Ala-D-Ala) (R04573, EC 6.3.2.10). Catalysed by UDP-N-acetylmuramoyl-tripeptide--D-alanyl-D-alanine ligase: NBZ79_14635.
  UDPMurNAc(oyl-L-Ala-D-gamma-Glu-L-Lys-D-Ala-D-Ala) <=> MurAc(oyl-L-Ala-D-gamma-Glu-L-Lys-D-Ala-D-Ala)-diphospho-undecaprenol. UDPMurNAc(oyl-L-Ala-D-gamma-Glu-L-Lys-D-Ala-D-Ala) + di-trans,poly-cis-Undecaprenyl phosphate <=> UMP + MurAc(oyl-L-Ala-D-gamma-Glu-L-Lys-D-Ala-D-Ala)-diphospho-undecaprenol (R05629, EC 2.7.8.13). Catalysed by phospho-N-acetylmuramoyl-pentapeptide-transferase: mraY.
  MurAc(oyl-L-Ala-D-gamma-Glu-L-Lys-D-Ala-D-Ala)-diphospho-undecaprenol <=> Undecaprenyl-diphospho-N-acetylmuramoyl-(N-acetylglucosamine)-L-alanyl-gamma-D-glutamyl-L-lysyl-D-alanyl-D-alanine. MurAc(oyl-L-Ala-D-gamma-Glu-L-Lys-D-Ala-D-Ala)-diphospho-undecaprenol + UDP-N-acetyl-alpha-D-glucosamine <=> Undecaprenyl-diphospho-N-acetylmuramoyl-(N-acetylglucosamine)-L-alanyl-gamma-D-glutamyl-L-lysyl-D-alanyl-D-alanine + UDP (R05662, EC 2.4.1.227). Catalysed by UDP-N-acetylglucosamine--N-acetylmuramyl-(pentapeptide) pyrophosphoryl-undecaprenol N-acetylglucosamine transferase: murG.
  XTP <=> Xanthosine 5'-phosphate. XTP + H2O <=> Xanthosine 5'-phosphate + Diphosphate (R02720, EC 3.6.1.66). Catalysed by XTP/dITP diphosphohydrolase: rdgB.
  Pantetheine <=> Pantetheine 4'-phosphate. ATP + Pantetheine <=> ADP + Pantetheine 4'-phosphate (R02971, EC 2.7.1.33). Catalysed by type III pantothenate kinase: NBZ79_10555.
  UDP-N-acetylmuramoyl-L-alanine <=> UDP-N-acetylmuramate. ATP + UDP-N-acetylmuramate + L-Alanine <=> ADP + Orthophosphate + UDP-N-acetylmuramoyl-L-alanine (R03193, EC 6.3.2.8). Catalysed by UDP-N-acetylmuramate--alanine ligase: murC (NBZ79_14610).
  O-Acetyl-L-homoserine <=> L-Cystathionine. O-Acetyl-L-homoserine + L-Cysteine <=> L-Cystathionine + Acetate (R03217, EC 2.5.1.48). Catalysed by cystathionine gamma-synthase: NBZ79_13090.
  4-Trimethylammoniobutanal <=> 4-Trimethylammoniobutanoate. 4-Trimethylammoniobutanal + NAD+ + H2O <=> 4-Trimethylammoniobutanoate + NADH + H+ (R03283, EC 1.2.1.3). Catalysed by aldehyde dehydrogenase (NAD+): NBZ79_04980, NBZ79_17440.
  4-Trimethylammoniobutanoate <=> Carnitine. 4-Trimethylammoniobutanoate + 2-Oxoglutarate + Oxygen <=> Carnitine + Succinate + CO2 (R02397, EC 1.14.11.1). Catalysed by gamma-butyrobetaine dioxygenase: NBZ79_09335, NBZ79_14355.
  (R)-3-(4-Hydroxyphenyl)lactate <=> 3-(4-Hydroxyphenyl)pyruvate. (R)-3-(4-Hydroxyphenyl)lactate + NAD+ <=> 3-(4-Hydroxyphenyl)pyruvate + NADH + H+ (R03337, EC 1.1.1.237). Catalysed by hydroxycarboxylate dehydrogenase B: NBZ79_18745.
  (R)-3-(4-Hydroxyphenyl)lactate <=> 3-(4-Hydroxyphenyl)pyruvate. (R)-3-(4-Hydroxyphenyl)lactate + NADP+ <=> 3-(4-Hydroxyphenyl)pyruvate + NADPH + H+ (R03339, EC 1.1.1.237). Catalysed by hydroxycarboxylate dehydrogenase B: NBZ79_18745.
  2',3'-Cyclic AMP <=> 3'-AMP. 2',3'-Cyclic AMP + H2O <=> 3'-AMP (R03537, EC 3.1.4.16). Catalysed by 2',3'-cyclic-nucleotide 2'-phosphodiesterase: NBZ79_06840.
  3'-AMP <=> Adenosine. 3'-AMP + H2O <=> Adenosine + Orthophosphate (R01562, EC 3.1.3.6). Catalysed by 5'/3'-nucleotidase: surE.
  2',3'-Cyclic UMP <=> 3'-UMP. 2',3'-Cyclic UMP + H2O <=> 3'-UMP (R03538, EC 3.1.4.16). Catalysed by 2',3'-cyclic-nucleotide 2'-phosphodiesterase: NBZ79_06840.
  3'-UMP <=> Uridine. 3'-UMP + H2O <=> Uridine + Orthophosphate (R01877, EC 3.1.3.6). Catalysed by 5'/3'-nucleotidase: surE.
  Carbamate <=> Carbamoyl phosphate. ATP + Carbamate <=> ADP + Carbamoyl phosphate (R01395, EC 6.3.5.5). Catalysed by carbamoyl-phosphate synthase large subunit: carB; carbamoyl-phosphate synthase small subunit: carA.
  L-Selenocysteine <=> L-Alanine + Hydrogen selenide. L-Selenocysteine + Reduced acceptor <=> Hydrogen selenide + L-Alanine + Acceptor (R03599, EC 4.4.1.16). Catalysed by cysteine desulfurase / selenocysteine lyase: NBZ79_09465.
  Aminoacetone <=> Methylglyoxal. Aminoacetone + H2O + Oxygen <=> Methylglyoxal + Ammonia + Hydrogen peroxide (R02529, EC 1.4.3.21). Catalysed by primary-amine oxidase: NBZ79_03110.
  Phylloquinone <=> Phylloquinol. Phylloquinone + NADH + H+ <=> Phylloquinol + NAD+ (R03816, EC 1.6.5.2). Catalysed by NAD(P)H dehydrogenase (quinone): NBZ79_15575.
  Glutaminyl-tRNA <=> L-Glutamyl-tRNA(Gln). Glutaminyl-tRNA + L-Glutamate + Orthophosphate + ADP <=> L-Glutamyl-tRNA(Gln) + L-Glutamine + ATP + H2O (R03905, EC 6.3.5.7). Catalysed by aspartyl-tRNA(Asn)/glutamyl-tRNA(Gln) amidotransferase subunit A: NBZ79_01055, NBZ79_01290, NBZ79_10690, gatA (NBZ79_13210); aspartyl-tRNA(Asn)/glutamyl-tRNA(Gln) amidotransferase subunit B: gatB (NBZ79_13205); aspartyl-tRNA(Asn)/glutamyl-tRNA(Gln) amidotransferase subunit C: gatC (NBZ79_13215).
  2',3'-Cyclic CMP <=> 3'-CMP. 2',3'-Cyclic CMP + H2O <=> 3'-CMP (R03929, EC 3.1.4.16). Catalysed by 2',3'-cyclic-nucleotide 2'-phosphodiesterase: NBZ79_06840.
  3'-CMP <=> Cytidine. 3'-CMP + H2O <=> Cytidine + Orthophosphate (R02370, EC 3.1.3.6). Catalysed by 5'/3'-nucleotidase: surE.
  2-Hydroxyglutarate <=> 2-Hydroxyglutaryl-CoA. Acetyl-CoA + 2-Hydroxyglutarate <=> Acetate + 2-Hydroxyglutaryl-CoA (R04000, EC 2.8.3.12). Catalysed by glutaconate CoA-transferase, subunit A: NBZ79_02185; glutaconate CoA-transferase, subunit B: NBZ79_02180.
  3-Hydroxyisovaleryl-CoA <=> 3-Methylcrotonyl-CoA. 3-Hydroxyisovaleryl-CoA <=> 3-Methylcrotonyl-CoA + H2O (R04137, EC 4.2.1.17). Catalysed by enoyl-CoA hydratase: NBZ79_19530.
  2-Aminoethylphosphonate <=> Phosphonoacetaldehyde. 2-Aminoethylphosphonate + Pyruvate <=> Phosphonoacetaldehyde + L-Alanine (R04152, EC 2.6.1.37). Catalysed by 2-aminoethylphosphonate-pyruvate transaminase: NBZ79_11440.
  (2S,3S)-3-Hydroxy-2-methylbutanoyl-CoA <=> 2-Methylbut-2-enoyl-CoA. (2S,3S)-3-Hydroxy-2-methylbutanoyl-CoA <=> 2-Methylbut-2-enoyl-CoA + H2O (R04204, EC 4.2.1.17). Catalysed by enoyl-CoA hydratase: NBZ79_19530.
  2-Methylbut-2-enoyl-CoA <=> (S)-2-Methylbutanoyl-CoA. (S)-2-Methylbutanoyl-CoA + Acceptor <=> 2-Methylbut-2-enoyl-CoA + Reduced acceptor (R03172, EC 1.3.8.1, 1.3.8.7). Catalysed by butyryl-CoA dehydrogenase: NBZ79_13640; acyl-CoA dehydrogenase: NBZ79_01175, NBZ79_02940, NBZ79_02975, NBZ79_03060, NBZ79_04015, NBZ79_05855, NBZ79_08935, NBZ79_14940, NBZ79_15970, NBZ79_16410, NBZ79_16495.
  2-Hydroxy-2-hydropyrone-4,6-dicarboxylate <=> 2-Pyrone-4,6-dicarboxylate. 2-Hydroxy-2-hydropyrone-4,6-dicarboxylate + NAD+ <=> 2-Pyrone-4,6-dicarboxylate + NADH + H+ (R04278, EC 1.1.1.312). Catalysed by 2-hydroxy-4-carboxymuconate semialdehyde hemiacetal dehydrogenase: NBZ79_04500.
  2-Pyrone-4,6-dicarboxylate <=> (1E)-4-Oxobut-1-ene-1,2,4-tricarboxylate. 2-Pyrone-4,6-dicarboxylate + H2O <=> (1E)-4-Oxobut-1-ene-1,2,4-tricarboxylate (R04277, EC 3.1.1.57). Catalysed by 2-pyrone-4,6-dicarboxylate lactonase: NBZ79_04470.
  (1E)-4-Oxobut-1-ene-1,2,4-tricarboxylate <=> (1E,3E)-4-Hydroxybuta-1,3-diene-1,2,4-tricarboxylate (R07839, EC 5.3.2.8). Catalysed by 4-oxalomesaconate tautomerase: NBZ79_04475.
  2-Hydroxy-2-hydropyrone-4,6-dicarboxylate <=> 2-Pyrone-4,6-dicarboxylate. 2-Hydroxy-2-hydropyrone-4,6-dicarboxylate + NADP+ <=> 2-Pyrone-4,6-dicarboxylate + NADPH + H+ (R04279, EC 1.1.1.312). Catalysed by 2-hydroxy-4-carboxymuconate semialdehyde hemiacetal dehydrogenase: NBZ79_04500.
  4-Carboxy-4-hydroxy-2-oxoadipate <=> (1E)-4-Oxobut-1-ene-1,2,4-tricarboxylate. 4-Carboxy-4-hydroxy-2-oxoadipate <=> (1E)-4-Oxobut-1-ene-1,2,4-tricarboxylate + H2O (R04478, EC 4.2.1.83). Catalysed by 4-oxalomesaconate hydratase: NBZ79_04485.
  3-(3-Hydroxyphenyl)propanoic acid <=> 3-(2,3-Dihydroxyphenyl)propanoate. 3-(3-Hydroxyphenyl)propanoic acid + Oxygen + NADH + H+ <=> 3-(2,3-Dihydroxyphenyl)propanoate + H2O + NAD+ (R06786, EC 1.14.13.127). Catalysed by 3-(3-hydroxy-phenyl)propionate hydroxylase: NBZ79_00835.
  Phenylpropanoate <=> cis-3-(Carboxy-ethyl)-3,5-cyclo-hexadiene-1,2-diol. Phenylpropanoate + Oxygen + NADH + H+ <=> cis-3-(Carboxy-ethyl)-3,5-cyclo-hexadiene-1,2-diol + NAD+ (R06782, EC 1.14.12.19). Catalysed by 3-phenylpropionate/trans-cinnamate dioxygenase ferredoxin reductase component: NBZ79_15065, NBZ79_19065; 3-phenylpropionate/trans-cinnamate dioxygenase ferredoxin component: NBZ79_19100.
  5-Hydroxyindoleacetaldehyde <=> 5-Hydroxyindoleacetate. 5-Hydroxyindoleacetaldehyde + NAD+ + H2O <=> 5-Hydroxyindoleacetate + H+ + NADH (R04903, EC 1.2.1.3). Catalysed by aldehyde dehydrogenase (NAD+): NBZ79_04980, NBZ79_17440.
  L-Selenocysteine <=> L-Selenocystathionine. O-Phosphorylhomoserine + L-Selenocysteine <=> L-Selenocystathionine + Orthophosphate (R04944, EC 2.5.1.48). Catalysed by cystathionine gamma-synthase: NBZ79_13090.
  L-Selenocystathionine <=> Selenohomocysteine. L-Selenocystathionine + H2O <=> Selenohomocysteine + Ammonia + Pyruvate (R04941, EC 4.4.1.13). Catalysed by cysteine-S-conjugate beta-lyase: metC.
  Selenohomocysteine <=> L-Selenomethionine. Selenohomocysteine + 5-Methyltetrahydropteroyltri-L-glutamate <=> L-Selenomethionine + Tetrahydropteroyltri-L-glutamate (R09365, EC 2.1.1.13). Catalysed by 5-methyltetrahydrofolate--homocysteine methyltransferase: bmt, metH, NBZ79_08385.
  L-Selenomethionine <=> Selenomethionyl-tRNA(Met). ATP + L-Selenomethionine + tRNA(Met) <=> AMP + Diphosphate + Selenomethionyl-tRNA(Met) (R04773, EC 6.1.1.10). Catalysed by methionyl-tRNA synthetase: metG (NBZ79_08085).
  L-Selenocysteine <=> L-Selenocystathionine. O-Succinyl-L-homoserine + L-Selenocysteine <=> L-Selenocystathionine + Succinate (R04946, EC 2.5.1.48). Catalysed by cystathionine gamma-synthase: NBZ79_13090.
  2',3'-Cyclic GMP <=> Guanosine 3'-phosphate. 2',3'-Cyclic GMP + H2O <=> Guanosine 3'-phosphate (R05135, EC 3.1.4.16). Catalysed by 2',3'-cyclic-nucleotide 2'-phosphodiesterase: NBZ79_06840.
  Guanosine 3'-phosphate <=> Guanosine. Guanosine 3'-phosphate + H2O <=> Guanosine + Orthophosphate (R02148, EC 3.1.3.6). Catalysed by 5'/3'-nucleotidase: surE.
  Ethanol <=> Acetaldehyde. Ethanol + 2 Ferricytochrome c <=> 2 Ferrocytochrome c + Acetaldehyde + 2 H+ (R05198, EC 1.1.2.8). Catalysed by alcohol dehydrogenase (cytochrome c): NBZ79_14185.
  trans-3-Chloroacrylic acid <=> trans-3-Chloroallyl aldehyde. trans-3-Chloroallyl aldehyde + H2O <=> trans-3-Chloroacrylic acid + 2 H+ (R05237, EC 1.2.1.3). Catalysed by aldehyde dehydrogenase (NAD+): NBZ79_04980, NBZ79_17440.
  trans-3-Chloroallyl aldehyde <=> trans-3-Chloro-2-propene-1-ol. trans-3-Chloro-2-propene-1-ol + NAD+ <=> trans-3-Chloroallyl aldehyde + NADH + H+ (R05233, EC 1.1.1.1). Catalysed by S-(hydroxymethyl)glutathione dehydrogenase / alcohol dehydrogenase: NBZ79_08495, NBZ79_14775, NBZ79_19060; alcohol dehydrogenase, propanol-preferring: NBZ79_02585, NBZ79_10825.
  trans-3-Chloro-2-propene-1-ol <=> trans-1,3-Dichloropropene. trans-1,3-Dichloropropene + H2O <=> trans-3-Chloro-2-propene-1-ol + Hydrochloric acid (R05367, EC 3.8.1.5). Catalysed by haloalkane dehalogenase: NBZ79_15710.
  cis-3-Chloroacrylic acid <=> cis-3-Chloroallyl aldehyde. cis-3-Chloroallyl aldehyde + H2O <=> cis-3-Chloroacrylic acid + 2 H+ (R05238, EC 1.2.1.3). Catalysed by aldehyde dehydrogenase (NAD+): NBZ79_04980, NBZ79_17440.
  cis-3-Chloroallyl aldehyde <=> cis-3-Chloro-2-propene-1-ol. cis-3-Chloro-2-propene-1-ol + NAD+ <=> cis-3-Chloroallyl aldehyde + NADH + H+ (R05234, EC 1.1.1.1). Catalysed by S-(hydroxymethyl)glutathione dehydrogenase / alcohol dehydrogenase: NBZ79_08495, NBZ79_14775, NBZ79_19060; alcohol dehydrogenase, propanol-preferring: NBZ79_02585, NBZ79_10825.
  cis-3-Chloro-2-propene-1-ol <=> cis-1,3-Dichloropropene. cis-1,3-Dichloropropene + H2O <=> cis-3-Chloro-2-propene-1-ol + Hydrochloric acid (R05368, EC 3.8.1.5). Catalysed by haloalkane dehalogenase: NBZ79_15710.
  Chloroacetic acid <=> Chloroacetaldehyde. Chloroacetaldehyde + NAD+ + H2O <=> Chloroacetic acid + NADH + H+ (R05286, EC 1.2.1.3). Catalysed by aldehyde dehydrogenase (NAD+): NBZ79_04980, NBZ79_17440.
  Chloroacetaldehyde <=> 2-Chloroethanol. 2-Chloroethanol + 2 Ferricytochrome c <=> Chloroacetaldehyde + 2 Ferrocytochrome c + 2 H+ (R05285, EC 1.1.2.8). Catalysed by alcohol dehydrogenase (cytochrome c): NBZ79_14185.
  2-Chloroethanol <=> 1,2-Dichloroethane. 1,2-Dichloroethane + H2O <=> 2-Chloroethanol + Hydrochloric acid (R05284, EC 3.8.1.5). Catalysed by haloalkane dehalogenase: NBZ79_15710.
  Chloroacetic acid <=> Glycolate. Chloroacetic acid + H2O <=> Glycolate + Hydrochloric acid (R05287, EC 3.8.1.2). Catalysed by 2-haloacid dehalogenase: NBZ79_07470, NBZ79_11615, NBZ79_15980.
  Adipyl-CoA <=> 5-Carboxy-2-pentenoyl-CoA. Adipyl-CoA + FAD <=> 5-Carboxy-2-pentenoyl-CoA + FADH2 (R06943, EC 1.3.99.-). Catalysed by acyl-CoA dehydrogenase: NBZ79_03735, NBZ79_05835.
  cis-2-Chloro-4-carboxymethylenebut-2-en-1,4-olide <=> 2-Chloromaleylacetate. cis-2-Chloro-4-carboxymethylenebut-2-en-1,4-olide + H2O <=> 2-Chloromaleylacetate (R05511, EC 3.1.1.45). Catalysed by carboxymethylenebutenolidase: NBZ79_15410.
  Cobalt-precorrin 3 <=> Cobalt-precorrin 4. Cobalt-precorrin 3 + S-Adenosyl-L-methionine <=> Cobalt-precorrin 4 + S-Adenosyl-L-homocysteine (R05809, EC 2.1.1.131). Catalysed by cobalt-precorrin 5A hydrolase / cobalt-factor III methyltransferase / precorrin-3B C17-methyltransferase: cobJ.
  L-Allothreonine <=> Glycine. L-Allothreonine <=> Glycine + Acetaldehyde (R06171, EC 4.1.2.48). Catalysed by threonine aldolase: NBZ79_07005.
  3-Fluoro-cis,cis-muconate <=> 4-Fluoromuconolactone (R08116, EC 5.5.1.1). Catalysed by muconate cycloisomerase: NBZ79_00715.
  4-Fluoromuconolactone <=> 2-Maleylacetate. 4-Fluoromuconolactone + H2O <=> 2-Maleylacetate + Hydrofluoric acid (R08121, EC 3.1.1.45). Catalysed by carboxymethylenebutenolidase: NBZ79_15410.
  (S)-2-Aminobutanoate <=> 2-Oxobutanoate. (S)-2-Aminobutanoate + 2-Oxoglutarate <=> 2-Oxobutanoate + L-Glutamate (R10991, EC 2.6.1.42). Catalysed by branched-chain amino acid aminotransferase: NBZ79_03160, NBZ79_05190, NBZ79_16565.
  (S)-2-Aminobutanoate <=> gamma-L-Glutamyl-L-2-aminobutyrate. ATP + L-Glutamate + (S)-2-Aminobutanoate <=> ADP + Orthophosphate + gamma-L-Glutamyl-L-2-aminobutyrate (R10993, EC 6.3.2.2). Catalysed by glutamate---cysteine ligase: NBZ79_04105.
  gamma-L-Glutamyl-L-2-aminobutyrate <=> Ophthalmate. ATP + gamma-L-Glutamyl-L-2-aminobutyrate + Glycine <=> ADP + Orthophosphate + Ophthalmate (R10994, EC 6.3.2.3). Catalysed by glutathione synthase: gshB.
  Oxamate <=> Oxalate. Oxamate + H2O <=> Oxalate + Ammonia (R11617, EC 3.5.1.126). Catalysed by oxamate amidohydrolase: NBZ79_06120.
  H. pylori KDO2-lipid IVA <=> Stearoyl-KDO2-lipid IVA. Octadecanoyl-[acyl-carrier protein] + H. pylori KDO2-lipid IVA <=> Stearoyl-KDO2-lipid IVA + Acyl-carrier protein (R12193, EC 2.3.1.-). Catalysed by Kdo2-lipid IVA lauroyltransferase/acyltransferase: NBZ79_13580.
  Acyl-[acyl-carrier protein] <=> Acyl phosphate. Acyl-[acyl-carrier protein] + Orthophosphate <=> Acyl phosphate + Acyl-carrier protein (R12240, EC 2.3.1.274). Catalysed by phosphate acyltransferase: plsX (NBZ79_12850).
  D-Cysteate <=> Pyruvate. D-Cysteate + H2O <=> Pyruvate + HSO3- + Ammonia (R13759). Catalysed by L-cysteate sulfo-lyase: NBZ79_05565.
  Acyl-[acyl-carrier protein] + Malonyl-[acyl-carrier protein] <=> 3-Oxoacyl-[acyl-carrier protein] + CO2 + Acyl-carrier protein (R02768, EC 2.3.1.179, 2.3.1.41). Catalysed by 3-oxoacyl-[acyl-carrier-protein] synthase I: NBZ79_06495; 3-oxoacyl-[acyl-carrier-protein] synthase II: NBZ79_06510, fabF.
  1,3,4,6-Tetrachloro-1,4-cyclohexadiene + H2O <=> 2,4,5-Trichloro-2,5-cyclohexadiene-1-ol + Hydrochloric acid (R05369, EC 3.8.1.5). Catalysed by haloalkane dehalogenase: NBZ79_15710.
  2,4,5-Trichloro-2,5-cyclohexadiene-1-ol + H2O <=> 2,5-Dichloro-2,5-cyclohexadiene-1,4-diol + Hydrochloric acid (R05370, EC 3.8.1.5). Catalysed by haloalkane dehalogenase: NBZ79_15710.

Other genes on the map
  ccoN (NBZ79_14730): cytochrome-c oxidase, cbb3-type subunit I [K00404; EC 7.1.1.9]
  ccoO (NBZ79_14725): cytochrome-c oxidase, cbb3-type subunit II [K00405]
  ccoP (NBZ79_14715): cytochrome-c oxidase, cbb3-type subunit III [K00406]
  NBZ79_14720: cbb3-type cytochrome c oxidase subunit 3 [K00407]
  petA (NBZ79_05035): ubiquinol-cytochrome c reductase iron-sulfur subunit [K00411; EC 7.1.1.8]
  NBZ79_05040: cytochrome b/b6 [K00412]
  NBZ79_05045: cytochrome c1 [K00413]
  NBZ79_04250: F0F1 ATP synthase subunit A [K02108]
  NBZ79_04235: hypothetical protein [K02109]
  NBZ79_04240: hypothetical protein [K02109]
  NBZ79_04245: F0F1 ATP synthase subunit C [K02110]
  atpA (NBZ79_01670): F0F1 ATP synthase subunit alpha [K02111; EC 7.1.2.2, 7.2.2.1]
  atpD (NBZ79_01680): F0F1 ATP synthase subunit beta [K02112; EC 7.1.2.2, 7.2.2.1]
  NBZ79_01665: F0F1 ATP synthase subunit delta [K02113]
  NBZ79_01685: F0F1 ATP synthase subunit epsilon [K02114]
  NBZ79_01675: F0F1 ATP synthase subunit gamma [K02115]
  NBZ79_04135: cytochrome c oxidase assembly protein [K02258]
  ctaD (NBZ79_04125): cytochrome c oxidase subunit I [K02274; EC 7.1.1.9]
  coxB (NBZ79_04120): cytochrome c oxidase subunit II [K02275; EC 7.1.1.9]
  NBZ79_04140: cytochrome c oxidase subunit 3 [K02276; EC 7.1.1.9]
  cyoC (NBZ79_03005): cytochrome o ubiquinol oxidase subunit III [K02299]
  cyoD (NBZ79_03000): cytochrome o ubiquinol oxidase subunit IV [K02300]
  NBZ79_14645: penicillin-binding protein 2 [K03587; EC 3.4.16.4]
  NBZ79_00035: PBP1A family penicillin-binding protein [K05366; EC 2.4.99.28, 3.4.16.4]
  NBZ79_09865: penicillin-binding protein 1A [K05366; EC 2.4.99.28, 3.4.16.4]
  mrdA (NBZ79_07370): penicillin-binding protein 2 [K05515; EC 3.4.16.4]
  NBZ79_10210: D-alanyl-D-alanine carboxypeptidase [K07258; EC 3.4.16.4]
  NBZ79_13420: D-alanyl-D-alanine carboxypeptidase [K07258; EC 3.4.16.4]
  NBZ79_01960: cytochrome c family protein [K08738]
  NBZ79_15780: cytochrome c family protein [K08738]

Name of this pathway: Metabolic pathways - Sneathiella marina
KEGG pathway snea01100

Modules complete in this genome
  Valine/isoleucine biosynthesis, pyruvate => valine / 2-oxobutanoate => isoleucine (M00019)
  Serine biosynthesis, glycerate-3P => serine (M00020)
  Cysteine biosynthesis, serine => cysteine (M00021)
  Shikimate pathway, phosphoenolpyruvate + erythrose-4P => chorismate (M00022)
  Tryptophan biosynthesis, chorismate => tryptophan (M00023)
  GABA (gamma-Aminobutyrate) shunt (M00027)
  Histidine biosynthesis, PRPP => histidine (M00026)
  Ornithine biosynthesis, glutamate => ornithine (M00028)
  Pyrimidine degradation, uracil => beta-alanine, thymine => 3-aminoisobutanoate (M00046)
  De novo purine biosynthesis, PRPP + glutamine => IMP (M00048)
  Adenine ribonucleotide biosynthesis, IMP => ADP,ATP (M00049)
  Guanine ribonucleotide biosynthesis, IMP => GDP,GTP (M00050)
  Pyrimidine ribonucleotide biosynthesis, UMP => UDP/UTP,CDP/CTP (M00052)
  Cytochrome c oxidase, cbb3-type (M00156)
  Polyamine biosynthesis, arginine => ornithine => putrescine (M00134)
  Deoxyribonucleotide biosynthesis, ADP/GDP/CDP/UDP => dATP/dGTP/dCTP/dUTP (M00053)
  beta-Oxidation, acyl-CoA synthesis (M00086)
  ADP-LDmanHep biosynthesis, sedoheptulose-7P => ADP-LDmanHep (M00064)
  C1-unit interconversion, prokaryotes (M00140)
  Histidine degradation, histidine => N-formiminoglutamate => glutamate (M00045)
  NADH:quinone oxidoreductase, prokaryotes (M00144)
  Succinate dehydrogenase, prokaryotes (M00149)
  Citrate cycle, first carbon oxidation, oxaloacetate => 2-oxoglutarate (M00010)
  Citrate cycle, second carbon oxidation, 2-oxoglutarate => oxaloacetate (M00011)
  Glycolysis, core module involving three-carbon compounds (M00002)
  Gluconeogenesis, oxaloacetate => fructose-6P (M00003)
  PRPP biosynthesis, ribose-5P => PRPP (M00005)
  NAD biosynthesis, aspartate => quinolinate => NAD (M00115)
  Glutathione biosynthesis, glutamate => glutathione (M00118)
  Pentose phosphate pathway, non-oxidative phase, fructose-6P => ribose-5P (M00007)
  Citrate cycle (TCA cycle, Krebs cycle) (M00009)
  Proline biosynthesis, glutamate => proline (M00015)
  Lysine biosynthesis, succinyl-DAP pathway, aspartate => lysine (M00016)
  Methionine biosynthesis, aspartate => homoserine => methionine (M00017)
  Threonine biosynthesis, aspartate => homoserine => threonine (M00018)
  Coenzyme A biosynthesis, pantothenate => CoA (M00120)
  Cobalamin biosynthesis, cobyrinate a,c-diamide => cobalamin (M00122)
  Purine degradation, xanthine => urea (M00546)
  Cytochrome bc1 complex respiratory unit (M00151)
  Cytochrome c oxidase, prokaryotes (M00155)
  Betaine biosynthesis, choline => betaine (M00555)
  Glycine cleavage system (M00621)
  Cytochrome o ubiquinol oxidase (M00417)
  Assimilatory nitrate reduction, nitrate => ammonia (M00531)
  Isoleucine biosynthesis, threonine => 2-oxobutanoate => isoleucine (M00570)
  F-type ATPase, prokaryotes and chloroplasts (M00157)
  Leucine biosynthesis, 2-oxoisovalerate => 2-oxoisocaproate (M00432)
  Fatty acid biosynthesis, initiation (M00082)
  Fatty acid biosynthesis, elongation (M00083)
  CAM (Crassulacean acid metabolism), dark (M00168)
  Pyruvate oxidation, pyruvate => acetyl-CoA (M00307)
  beta-Oxidation (M00087)
  Phosphatidylethanolamine (PE) biosynthesis, PA => PS => PE (M00093)
  CAM (Crassulacean acid metabolism), light (M00169)
  Arginine biosynthesis, ornithine => arginine (M00844)
  dTDP-L-Rha biosynthesis, Glc-1P => dTDP-L-Rha (M00793)
  Lipoic acid biosynthesis, plants and bacteria, octanoyl-ACP => dihydrolipoyl-E2/H (M00881)
  Molybdenum cofactor biosynthesis, GTP => molybdenum cofactor (M00880)
  Pyrimidine deoxyribonucleotide biosynthesis, UDP => dTTP (M00938)
  Proline degradation, proline => glutamate (M00970)
  Guanine ribonucleotide degradation, GMP => Urate (M00959)
  UDP-GlcNAc biosynthesis, prokaryotes, Fru-6P => UDP-GlcNAc (M00909)
  Adenine ribonucleotide degradation, AMP => Urate (M00958)
  Ectoine degradation, ectoine => aspartate (M00919)
  Thiamine salvage pathway, HMP/HET => TMP (M00899)
  UDP-MurNAc biosynthesis, Fru-6P => UDP-MurNAc (M00995)
  UDP-GlcA/GalA biosynthesis, UDP-Glc => UDP-GlcA => UDP-GalA (M00999)
  GDP-Man biosynthesis, Fru-6P => GDP-Man (M01000)

Related pathways
  Glycolysis / Gluconeogenesis; Citrate cycle (TCA cycle); Pentose phosphate pathway; Pentose and glucuronate interconversions; Fructose and mannose metabolism; Galactose metabolism; Ascorbate and aldarate metabolism; Fatty acid biosynthesis; Fatty acid degradation; Ubiquinone and other terpenoid-quinone biosynthesis; Oxidative phosphorylation; Arginine biosynthesis; Purine metabolism; Pyrimidine metabolism; Alanine, aspartate and glutamate metabolism; Glycine, serine and threonine metabolism; Monobactam biosynthesis; Cysteine and methionine metabolism; Valine, leucine and isoleucine degradation; Valine, leucine and isoleucine biosynthesis; Lysine biosynthesis; Lysine degradation; Arginine and proline metabolism; Carbapenem biosynthesis; Histidine metabolism; Tyrosine metabolism; Phenylalanine metabolism; Chlorocyclohexane and chlorobenzene degradation; Benzoate degradation; Fluorobenzoate degradation; Tryptophan metabolism; Phenylalanine, tyrosine and tryptophan biosynthesis; Novobiocin biosynthesis; Phenazine biosynthesis; beta-Alanine metabolism; Taurine and hypotaurine metabolism; Phosphonate and phosphinate metabolism; Selenocompound metabolism; Cyanoamino acid metabolism; D-Amino acid metabolism; Glutathione metabolism; Starch and sucrose metabolism; Amino sugar and nucleotide sugar metabolism; Streptomycin biosynthesis; Polyketide sugar unit biosynthesis; Acarbose and validamycin biosynthesis; Lipopolysaccharide biosynthesis; O-Antigen nucleotide sugar biosynthesis; Exopolysaccharide biosynthesis; Peptidoglycan biosynthesis; Teichoic acid biosynthesis; Glycerolipid metabolism; Inositol phosphate metabolism; Glycerophospholipid metabolism; alpha-Linolenic acid metabolism; Pyruvate metabolism; Toluene degradation; Chloroalkane and chloroalkene degradation; Naphthalene degradation; Aminobenzoate degradation; Glyoxylate and dicarboxylate metabolism; Propanoate metabolism; Styrene degradation; Butanoate metabolism; C5-Branched dibasic acid metabolism; One carbon pool by folate; Methane metabolism; Carbon fixation by Calvin cycle; Other carbon fixation pathways; Thiamine metabolism; Riboflavin metabolism; Vitamin B6 metabolism; Nicotinate and nicotinamide metabolism; Pantothenate and CoA biosynthesis; Biotin metabolism; Lipoic acid metabolism; Folate biosynthesis; Porphyrin metabolism; Terpenoid backbone biosynthesis; Carotenoid biosynthesis; Pinene, camphor and geraniol degradation; Nitrogen metabolism; Sulfur metabolism; Caprolactam degradation; Steroid degradation; Biosynthesis of various antibiotics; Biosynthesis of various plant secondary metabolites; Biosynthesis of unsaturated fatty acids
